alpha-Linolenic acid metabolism in Streptococcus pneumoniae (strain Hungary19A-6)
Subsystem of Path2Models BMID000000140429, a genome-scale metabolic model of Streptococcus pneumoniae (strain Hungary19A-6). It holds 3 reactions and 1 gene.
The model assigns no subsystems; reactions are grouped by the KEGG pathway of their KEGG reaction, so a group may be only a fragment of its pathway. Arrows are two-way because the pipeline did not curate directions.

1. R07897 (MNXR17656_i), EC 4.2.1.17, 4.2.1.74
   H2O + OPC4-trans-2-enoyl-CoA <=> OPC4-3-hydroxyacyl-CoA  (intracellular)
   Genes: MetaCyc_GHY0_514_MONOMER
   KEGG R07897

2. R07889 (MNXR17648_i), EC 4.2.1.17, 4.2.1.74
   H2O + OPC8-trans-2-enoyl-CoA <=> OPC8-3-hydroxyacyl-CoA  (intracellular)
   Genes: MetaCyc_GHY0_514_MONOMER
   KEGG R07889

3. R07893 (MNXR17652_i), EC 4.2.1.17, 4.2.1.74
   H2O + OPC6-trans-2-enoyl-CoA <=> OPC6-3-hydroxyacyl-CoA  (intracellular)
   Genes: MetaCyc_GHY0_514_MONOMER
   KEGG R07893